1091045.3 (emmamglass/PATHGENN): Arginine and proline metabolism
Organism: Cutibacterium acnes subsp. defendens ATCC 11828
29 reactions and 32 genes.
The model file names no subsystems; reactions are grouped by the subsystem or pathway that their identifiers have in BiGG, VMH, KEGG or MetaCyc, so a group may be only a fragment of its pathway.
Gene identifiers with a prefix, such as pad:TIIST44_03045, appear to be sequence matches in KEGG and can belong to other species.

- 4-Guanidinobutanamide + H2O → 4-Guanidinobutanoate + NH3 in the cytosol. 4-Guanidinobutanamide amidohydrolase (EC 3.5.1.4), encoded by pad:TIIST44_03045 or vei:Veis_0353 or lagg:B0E33_10030 or bsed:DN745_04490.
- GABA + L-Arginine ⇌ 4-Guanidinobutanoate + Ornithine in the cytosol. L-Arginine:4-Aminobutanoate Amidinotransferase (EC 2.1.4.1), encoded by pad:TIIST44_11340.
- Ornithine + Carbamoylphosphate → Phosphate + H+ + Citrulline in the cytosol. Carbamoyl-phosphate:L-ornithine carbamoyltransferase (EC 2.1.3.3), encoded by pad:TIIST44_11545 or pac:PPA0584.
- N-Acetylornithine + L-Glutamate ⇌ N-Acetyl-L-glutamate + Ornithine in the cytosol. 2-N-acetyl-L-ornithine:L-glutamate N-acetyltransferase (EC 2.3.1.35), encoded by pad:TIIST44_07800.
- Ornithine + H+ → CO2 + Putrescine in the cytosol. Ornithine Decarboxylase (EC 4.1.1.17), encoded by nsh:GXM_10276.
- Putrescine + Acetyl-CoA → N-Acetylputrescine + CoA + H+ in the cytosol. Acetyl-Coa:Putrescine N-Acetyltransferase (EC 2.3.1.57), encoded by pnu:Pnuc_1664.
- H2O + O2 + N-Acetylputrescine → NH3 + H2O2 + N4-Acetylaminobutanal in the cytosol. N-Acetylputrescine:oxygen (EC 1.4.3.4), encoded by pad:TIIST44_05945.
- N4-Acetylaminobutanal + H2O + NAD ⇌ 4-Acetamidobutanoate + NADH + 2 H+ in the cytosol. N4-Acetylaminobutanal:NAD+ oxidoreductase (EC 1.2.1.3), encoded by sld:T261_0279.
- Ornithine → L-Proline + NH3 in the cytosol. L-Ornithine Ammonia-Lyase (Cyclizing; L-Proline-Forming) (EC 4.3.1.12), encoded by pac:PPA1289 or car:cauri_1343.
- L-Proline → D-Proline in the cytosol. Proline Racemase (EC 5.1.1.4), encoded by hdi:HDIA_0807.
- (R)-Lipoic acid + 5-Aminopentanoate ⇌ Dihydrolipoate + D-Proline in the cytosol. 5-Aminopentanoate:lipoate oxidoreductase (cyclizing) (EC 1.21.4.1), encoded by pad:TIIST44_04200.
- NADP + L-Proline ⇌ 1-Pyrroline-5-carboxylate + NADPH + 2 H+ in the cytosol. 1-pyrroline-5-carboxylate reductase (EC 1.5.1.2), encoded by pad:TIIST44_06295 or acij:JS278_00711.
- NAD + L-Proline ⇌ NADH + 2 H+ + 1-Pyrroline-5-carboxylate in the cytosol. 1-pyrroline-5-carboxylate reductase (EC 1.5.1.2), encoded by pad:TIIST44_06295 or acij:JS278_00711.
- ATP + N-Acetyl-L-glutamate ⇌ ADP + n-acetylglutamyl-phosphate in the cytosol. ACETYLGLUTKIN-RXN (EC 2.7.2.8), encoded by pad:TIIST44_07805.
- n-acetylglutamyl-phosphate + NADPH + H+ ⇌ 2-Acetamido-5-oxopentanoate + NADP + Phosphate in the cytosol. N-Acetyl-G-Glutamyl-Phosphate Reductase, Irreversible, Mitochondrial (EC 1.2.1.38), encoded by cacn:RN83_07175 or pak:HMPREF0675_4395.
- 2-Oxoglutarate + N-Acetylornithine ⇌ L-Glutamate + 2-Acetamido-5-oxopentanoate in the cytosol. 2-N-acetyl-L-ornithine:2-oxoglutarate 5-aminotransferase (EC 2.6.1.11), encoded by pad:TIIST44_07810.
- Acetyl-CoA + L-Glutamate → CoA + H+ + N-Acetyl-L-glutamate in the cytosol. Amino-Acid N-Acetyltransferase (EC 2.3.1.1), encoded by pad:TIIST44_07800 or pos:DT070_16340 or vbo:CKY39_00080.
- ATP + L-Glutamate ⇌ ADP + L-Glutamyl 5-phosphate in the cytosol. ATP-L-glutamate 5-phosphotransferase (EC 2.7.2.11), encoded by pad:TIIST44_10305.
- L-Glutamyl 5-phosphate + NADPH + H+ → L-Glutamate5-semialdehyde + NADP + Phosphate in the cytosol. Glutamate-5-Semialdehyde Dehydrogenase, Glyoxysome (EC 1.2.1.41), encoded by pad:TIIST44_10300.
- H2O + NAD + L-Glutamate5-semialdehyde ⇌ NADH + L-Glutamate + 2 H+ in the cytosol. L-Glutamate 5-semialdehyde:NAD+ oxidoreductase (EC 1.2.1.88, 1.5.1.12), encoded by brn:D1F64_02990 or pad:TIIST44_11395.
- trans-4-Hydroxy-L-proline + NAD ⇌ 3-Hydroxy-L-1-pyrroline-5-carboxylate + NADH + 2 H+ in the cytosol. HPROa (EC 1.5.1.2), encoded by pad:TIIST44_06295 or acij:JS278_00711.
- NADP + trans-4-Hydroxy-L-proline ⇌ NADPH + 2 H+ + 3-Hydroxy-L-1-pyrroline-5-carboxylate in the cytosol. L-hydroxyproline dehydrogenase (NADP) (EC 1.5.1.2), encoded by pad:TIIST44_06295 or acij:JS278_00711.
- Creatinine + H2O + H+ ⇌ N-Methylhydantoin + NH3 in the cytosol. Creatinine iminohydrolase (EC 3.5.4.1, 3.5.4.21), encoded by sfa:Sfla_2548.
- Allophanate + H2O + 3 H+ → 2 CO2 + 2 NH3 in the cytosol. Urea-1-carboxylate amidohydrolase (EC 3.5.1.54), encoded by acb:A1S_1269.
- H2O + L-Arginine → NH3 + Citrulline in the cytosol. ARGININE-DEIMINASE-RXN (EC 3.5.3.6), encoded by pad:TIIST44_11550.
- gamma-L-Glutamylputrescine + H2O + O2 → gamma-glutamyl-gamma-butyraldehyde + NH3 + H2O2 in the cytosol. rxn05124 (EC 1.4.3.-, 1.4.3.M3), encoded by bac:BamMC406_5161.
- 4-Aminobutanal + H2O + NADP ⇌ NADPH + 2 H+ + GABA in the cytosol. 4-Aminobutyraldehyde:NAD+ oxidoreductase (EC 1.2.1.3), encoded by sld:T261_0279.
- H2O + NAD + 4-Aminobutanal ⇌ NADH + 2 H+ + GABA in the cytosol. 1-pyrroline dehydrogenase (EC 1.2.1.-, 1.2.1.19, 1.2.1.3), encoded by sld:T261_0279.
- 4-Hydroxy-L-glutamate + NADH + 2 H+ ⇌ L-4-Hydroxyglutamatesemialdehyde + H2O + NAD in the cytosol. L-erythro-4-Hydroxyglutamate:NAD+ oxidoreductase (EC 1.5.1.12, 1.5.99.8), encoded by brn:D1F64_02990 or pad:TIIST44_11395.

Genes: pad:TIIST44_11545, pac:PPA0584, pad:TIIST44_03045, vei:Veis_0353, lagg:B0E33_10030, bsed:DN745_04490, pad:TIIST44_07800, pos:DT070_16340, vbo:CKY39_00080, cacn:RN83_07175, pak:HMPREF0675_4395, hdi:HDIA_0807, pad:TIIST44_10300, pad:TIIST44_06295, acij:JS278_00711, sfa:Sfla_2548, acb:A1S_1269, pnu:Pnuc_1664, nsh:GXM_10276, pad:TIIST44_11340, pac:PPA1289, car:cauri_1343, pad:TIIST44_07810, pad:TIIST44_10305, pad:TIIST44_11550, bac:BamMC406_5161, sld:T261_0279, brn:D1F64_02990, pad:TIIST44_11395, pad:TIIST44_07805, pad:TIIST44_04200, pad:TIIST44_05945